acIB-AMD-7 (celawson87/reverseEcology): genome-scale metabolic model of an organism or community that the file does not name
File acIB-AMD-7.xml in the GitHub repository celawson87/reverseEcology.

The model has 405 reactions, 543 metabolites and 312 genes. Metabolites by compartment: cytosol 519, extracellular 24.
The model file names no subsystems; reactions are grouped by the subsystem or pathway that their identifiers have in BiGG, VMH, KEGG or MetaCyc, so a group may be only a fragment of its pathway.

Subsystems (reactions, genes):
- Reactions with no subsystem: 119, 55
- Transport: 31, 39
- Purine metabolism: 26, 17
- Pyrimidine metabolism: 19, 29
- Glycine, serine and threonine metabolism: 13, 17
- Glycolysis / Gluconeogenesis: 13, 24
- Phenylalanine, tyrosine and tryptophan biosynthesis: 12, 16
- Arginine and proline metabolism: 12, 13
- Cysteine and methionine metabolism: 11, 11
- Folate biosynthesis: 10, 11
- Amino sugar and nucleotide sugar metabolism: 9, 11
- Terpenoid backbone biosynthesis: 9, 5
- Pentose phosphate pathway: 8, 13
- Fatty acid biosynthesis: 7, 5
- Citrate cycle (TCA cycle): 6, 4
- Nicotinate and nicotinamide metabolism: 6, 7
- Pantothenate and CoA biosynthesis: 6, 8
- Fatty acid elongation: 6, 1
- Vitamin B6 metabolism: 6, 7
- Pentose and glucuronate interconversions: 5, 6
- Ubiquinone and other terpenoid-quinone biosynthesis: 5, 5
- Alanine, aspartate and glutamate metabolism: 5, 7
- Fructose and mannose metabolism: 4, 8
- Glycerophospholipid metabolism: 4, 2
- Pyruvate metabolism: 4, 6
- Valine, leucine and isoleucine degradation: 4, 3
- Porphyrin and chlorophyll metabolism: 4, 5
- Carotenoid biosynthesis: 3, 1
- One carbon pool by folate: 3, 3
- Lysine biosynthesis: 3, 4
- Propanoate metabolism: 3, 2
- Thiamine metabolism: 2, 2
- D-Alanine metabolism: 2, 2
- Glycerolipid metabolism: 2, 7
- Carbon fixation in photosynthetic organisms: 2, 4
- Valine, leucine and isoleucine biosynthesis: 2, 2
- Tyrosine metabolism: 2, 1
- Lysine degradation: 1, 1
- Histidine metabolism: 1, 6
- Methane metabolism: 1, 1
- Streptomycin biosynthesis: 1, 5
- superpathway of chorismate metabolism: 1, 2
- Peptidoglycan biosynthesis: 1, 1
- beta-Alanine metabolism: 1, 2
- Glutathione metabolism: 1, 3
- Glyoxylate and dicarboxylate metabolism: 1, 1
- Starch and sucrose metabolism: 1, 1
- Ascorbate and aldarate metabolism: 1, 1
- superpathway of histidine, purine, and pyrimidine biosynthesis: 1, 2
- Galactose metabolism: 1, 5
- aerobic respiration I (cytochrome c): 1, 2
- enterobacterial common antigen biosynthesis: 1, 3
- Fatty Acid Degradation: 1, 1
- Carbon fixation pathways in prokaryotes: 1, 2